One subsystem of Generated by homology with MetaCyc database (JunGeng/Microbiota-D3), a genome-scale metabolic model of Edwardsiella tarda: 5 reactions and 7 genes.

- 2-iminobutanoate + H+ + H2O -> 2-oxobutanoate + ammonium in the system. 2-iminobutanoate deaminase (EC 3.5.99.10), encoded by ridA. Rhea 39976.
- 2-oxobutanoate + H+ + pyruvate -> (S)-2-aceto-2-hydroxybutanoate + CO2 in the system. (S)-2-aceto-2-hydroxybutanoate synthase;acetohydroxybutanoate synthase;pyruvate:2-oxobutanoate acetaldehydetransferase (decarboxylating) (EC 2.2.1.6), encoded by WP_005282601.1 or WP_005282602.1 or WP_128114584.1. Rhea 27655; KEGG R08648.
- (S)-2-aceto-2-hydroxybutanoate + NADPH + H+ -> (R)-2,3-dihydroxy-3-methylpentanoate + NADP+ in the system. (R)-2,3-dihydroxy-3-methylpentanoate isomeroreductase;(R)-2,3-dihydroxy-3-methylpentanoate:NADP+ oxidoreductase (isomerizing) (EC 1.1.1.86), encoded by WP_005290133.1. Rhea 13493.
- (R)-2,3-dihydroxy-3-methylpentanoate -> (S)-3-methyl-2-oxopentanoate + H2O in the system. 2,3-dihydroxy-3-methylvalerate hydro-lyase;(R)-2,3-dihydroxy-3-methylpentanoate dehydratase;dihydroxy-acid dehydratase (EC 4.2.1.9), encoded by WP_005297104.1. Rhea 27695; KEGG R05070.
- 2-oxoglutarate + L-isoleucine <-> (S)-3-methyl-2-oxopentanoate + L-glutamate in the system. branched-chain-amino-acid aminotransferase;isoleucine transaminase;L-isoleucine:2-oxoglutarate aminotransferase (EC 2.6.1.42), encoded by K8O98_RS02410. Rhea 24804; KEGG R02199.

Subsystem: L-isoleucine biosynthesis I (from threonine)